One subsystem of AGORA2 Staphylococcus warneri SG1, a genome-scale metabolic model of Staphylococcus warneri SG1, version 2.01: 4 reactions and 5 genes.

reaction | equation | compartment | EC | gene rule | PMID
3, 4-Dihydroxyphenylethyleneglycol:NAD+ Oxidoreductase | 3,4-Dihydroxymandelaldehyde + H+ + NADH <=> 3,4-Dihydroxyphenylethyleneglycol + NAD+ | cytosol | 1.1.1.1 | g.31042.CDS.813 | -
prephenate dehydrogenase | NAD+ + Prephenate => 3-(4-hydroxyphenyl)pyruvate + CO2 + NADH | cytosol | 1.3.1.12 | 1194526.3.1356_15.peg | -
Tyrosine Transaminase | 2-Oxoglutarate + L-tyrosine <=> 3-(4-hydroxyphenyl)pyruvate + L-glutamate | cytosol | 2.6.1.1, 2.6.1.5, 2.6.1.57, 2.6.1.9 | 1194526.3.1932_17.peg or 1194526.3.861_21.peg | -
PrephenateNADP+ oxidoreductase(decarboxylating) | NADP+ + Prephenate => 3-(4-hydroxyphenyl)pyruvate + CO2 + NADPH | cytosol | 1.3.1.13 | g.31042.CDS.1588 | -

Genes: g.31042.CDS.813, 1194526.3.1356_15.peg, g.31042.CDS.1588, 1194526.3.1932_17.peg, 1194526.3.861_21.peg

Subsystem: Tyrosine metabolism